One subsystem of irreversible_cochliobolus_maize_leaf_community (niazchebuet/mazie_CH), a genome-scale metabolic model of an organism or community that the file does not name: 4 reactions and 6 genes.
The model file names no subsystems; reactions are grouped by the subsystem or pathway that their identifiers have in BiGG, VMH, KEGG or MetaCyc, so a group may be only a fragment of its pathway.

1. Carnitine O-acetyltransferase, EC 2.3.1.7
   Dodecanoyl-carnitine + CoA → Dodecanoyl-CoA + Carnitine  (mitochondrion)
   Genes: 211903

2. 2-methylbutyryl-CoA dehydrogenase, EC 1.3.99.-
   2-methylbutanoyl-CoA + FAD (mitochondrial) → 2-Methylcrotonoyl-CoA; Tiglyl-CoA + FADH2 (mitochondrial)  (mitochondrion)

3. Long chain fatty acid oxidase, EC 1.3.3.6
   Octadecanoyl-CoA + Oxygen → Octadec-2-enoyl-CoA + Hydrogen peroxide  (compartment p)
   Genes: 227512 or 412402 or 229470 or 399528

4. Long chain fatty acid oxidase, EC 1.3.3.6
   Tetradecanoyl-CoA + Oxygen → Tetradec-2-enoyl-CoA + Hydrogen peroxide  (compartment p)
   Genes: 227512 or 412402 or 229470 or 399528 or 362891

Subsystem: Fatty Acid Metabolism